n-Phenylalkanoic acid degradation in Salinibacter ruber DSM 13855
Subsystem of Salinibacter ruber DSM 13855 SEED model (ModelSEED/ProjectNotebooks), a genome-scale metabolic model of Salinibacter ruber DSM 13855. It holds 8 reactions and 6 genes.

reaction | equation | compartment | EC | gene rule | PMID
rxn00947: Palmitate:CoA ligase (AMP-forming) | ATP + CoA + H+ + Palmitate → PPi + AMP + Palmitoyl-CoA | cytosol | 6.2.1.3 | (peg.1129) or (peg.2237) or (peg.2251) | -
rxn02804: myristoyl-CoA:acetylCoA C-myristoyltransferase | Acetyl-CoA + Myristoyl-CoA ⇌ CoA + 3-Oxopalmitoyl-CoA | cytosol | 2.3.1.16 | (peg.1131) or (peg.1377) or (peg.1460) | -
rxn03248: Hexanoyl-CoA:acetyl-CoA C-acyltransferase | Acetyl-CoA + Hexanoyl-CoA ⇌ CoA + 3-Oxooctanoyl-CoA | cytosol | 2.3.1.16 | (peg.1131) or (peg.1377) or (peg.1460) | -
rxn00874: Acetyl-CoA:acetyl-CoA C-acetyltransferase | Acetyl-CoA + Butyryl-CoA ⇌ CoA + 3-Oxohexanoyl-CoA | cytosol | 2.3.1.9 | (peg.1131) or (peg.1377) or (peg.1460) | -
rxn03243: Decanoyl-CoA:acetyl-CoA C-acyltransferase | Acetyl-CoA + Decanoyl-CoA ⇌ CoA + 3-Oxododecanoyl-CoA | cytosol | 2.3.1.16 | (peg.1131) or (peg.1377) or (peg.1460) | -
rxn06510: Lauroyl-CoA:acetyl-CoA C-acyltransferase | Acetyl-CoA + Lauroyl-CoA ⇌ CoA + 3-Oxotetradecanoyl-CoA | cytosol | 2.3.1.16 | (peg.1131) or (peg.1377) or (peg.1460) | -
rxn00178: Acetyl-CoA:acetyl-CoA C-acetyltransferase | 2 Acetyl-CoA ⇌ CoA + Acetoacetyl-CoA | cytosol | 2.3.1.9 | (peg.1131) or (peg.1377) or (peg.1460) | -
rxn02680: Octanoyl-CoA:acetyl-CoA C-acyltransferase | Acetyl-CoA + Octanoyl-CoA ⇌ CoA + 3-Oxodecanoyl-CoA | cytosol | 2.3.1.16 | (peg.1131) or (peg.1377) or (peg.1460) | -